Path2Models BMID000000142600: genome-scale metabolic model of Bradyrhizobium oligotrophicum S58
Generated automatically from KEGG and MetaCyc with the SuBliMinaL Toolbox for the Path2Models project (PMID 24180668). The file also holds 1240 placeholder transport steps without genes, one for each metabolite, which are not listed.

The model has 1184 reactions, 2422 metabolites and 997 genes. Metabolites by compartment: intracellular 1195, extracellular 1194, biomass 33.
The model assigns no subsystems; reactions are grouped by the KEGG pathway of their KEGG reaction, so a group may be only a fragment of its pathway. Arrows are two-way because the pipeline did not curate directions.

Subsystems (reactions, genes):
- Purine metabolism: 76, 72
- Porphyrin and chlorophyll metabolism: 63, 50
- Pyrimidine metabolism: 48, 45
- Fatty acid biosynthesis: 43, 30
- Arginine and proline metabolism: 43, 51
- Glycolysis / Gluconeogenesis: 38, 54
- Pyruvate metabolism: 37, 70
- Glyoxylate and dicarboxylate metabolism: 35, 67
- Cysteine and methionine metabolism: 34, 35
- Glycine, serine and threonine metabolism: 33, 46
- Carbon fixation pathways in prokaryotes: 31, 77
- Phenylalanine, tyrosine and tryptophan biosynthesis: 31, 24
- Methane metabolism: 29, 71
- Amino sugar and nucleotide sugar metabolism: 29, 29
- Nitrogen metabolism: 28, 32
- Glycerophospholipid metabolism: 28, 28
- Alanine, aspartate and glutamate metabolism: 27, 29
- Pentose phosphate pathway: 26, 31
- Tyrosine metabolism: 26, 29
- Citrate cycle (TCA cycle): 25, 37
- Valine, leucine and isoleucine degradation: 25, 40
- One carbon pool by folate: 25, 16
- Valine, leucine and isoleucine biosynthesis: 24, 27
- Folate biosynthesis: 24, 14
- Carotenoid biosynthesis: 24, 7
- Starch and sucrose metabolism: 23, 25
- Aminoacyl-tRNA biosynthesis: 23, 31
- Carbon fixation in photosynthetic organisms: 22, 29
- Fatty acid degradation: 22, 33
- Ubiquinone and other terpenoid-quinone biosynthesis: 21, 16
- Phenylalanine metabolism: 21, 44
- Reactions with no subsystem: 20, 66
- Butanoate metabolism: 20, 55
- Propanoate metabolism: 19, 36
- Aminobenzoate degradation: 19, 26
- Pantothenate and CoA biosynthesis: 19, 26
- Benzoate degradation: 18, 37
- Nicotinate and nicotinamide metabolism: 18, 17
- Glutathione metabolism: 17, 38
- Tryptophan metabolism: 17, 34
- Terpenoid backbone biosynthesis: 17, 22
- Lysine biosynthesis: 17, 23
- Lipopolysaccharide biosynthesis: 17, 15
- Fructose and mannose metabolism: 15, 15
- Biotin metabolism: 15, 20
- Galactose metabolism: 14, 12
- Fatty acid elongation: 14, 25
- Sulfur metabolism: 14, 14
- Peptidoglycan biosynthesis: 14, 11
- Histidine metabolism: 13, 17
- Pentose and glucuronate interconversions: 11, 11
- Chlorocyclohexane and chlorobenzene degradation: 11, 10
- Biosynthesis of unsaturated fatty acids: 10, 27
- Riboflavin metabolism: 10, 7
- beta-Alanine metabolism: 9, 12
- Selenocompound metabolism: 9, 15
- Thiamine metabolism: 9, 11
- Vitamin B6 metabolism: 9, 6
- Ascorbate and aldarate metabolism: 8, 13
- Lysine degradation: 8, 23
- Styrene degradation: 8, 13
- Inositol phosphate metabolism: 7, 9
- D-Glutamine and D-glutamate metabolism: 7, 11
- Phosphonate and phosphinate metabolism: 7, 12
- Glycerolipid metabolism: 7, 7
- Toluene degradation: 7, 15
- Taurine and hypotaurine metabolism: 6, 13
- Cyanoamino acid metabolism: 6, 9
- C5-Branched dibasic acid metabolism: 6, 16
- Chloroalkane and chloroalkene degradation: 6, 14
- Limonene and pinene degradation: 6, 5
- Geraniol degradation: 5, 8
- Fluorobenzoate degradation: 5, 9
- Streptomycin biosynthesis: 5, 9
- Synthesis and degradation of ketone bodies: 4, 15
- Atrazine degradation: 4, 6
- Caprolactam degradation: 4, 14
- Xylene degradation: 4, 4
- Nitrotoluene degradation: 4, 18
- Lipoic acid metabolism: 4, 2
- Glucosinolate biosynthesis: 3, 2
- Isoquinoline alkaloid biosynthesis: 3, 6
- Tropane, piperidine and pyridine alkaloid biosynthesis: 3, 5
- D-Arginine and D-ornithine metabolism: 3, 1
- D-Alanine metabolism: 3, 4
- Arachidonic acid metabolism: 3, 5
- Phenylpropanoid biosynthesis: 3, 1
- Novobiocin biosynthesis: 2, 5
- Polyketide sugar unit biosynthesis: 2, 2
- Naphthalene degradation: 2, 6
- Sesquiterpenoid and triterpenoid biosynthesis: 2, 1
- Primary bile acid biosynthesis: 2, 1
- Ether lipid metabolism: 2, 3
- Retinol metabolism: 2, 6
- Polycyclic aromatic hydrocarbon degradation: 1, 4
- Dioxin degradation: 1, 3
- Benzoxazinoid biosynthesis: 1, 1
- Butirosin and neomycin biosynthesis: 1, 1
- Biosynthesis of vancomycin group antibiotics: 1, 1
- Tetracycline biosynthesis: 1, 5
- Aflatoxin biosynthesis: 1, 5
- Zeatin biosynthesis: 1, 1
- N-Glycan biosynthesis: 1, 1
- Penicillin and cephalosporin biosynthesis: 1, 1
- Biosynthesis of ansamycins: 1, 3

Biomass reaction BIOMASS_REACTION: glycine + L-tyrosine zwitterion + L-aspartate(1-) + L-lysinium(1+) + L-threonine zwitterion + L-isoleucine zwitterion + L-leucine zwitterion + L-valine zwitterion + L-argininium(1+) + L-asparagine zwitterion + glutamate(1-) + L-glutamine zwitterion + L-proline + L-histidine zwitterion + L-alanine zwitterion + L-serine + L-cysteine zwitterion + L-methionine zwitterion + L-phenylalanine + L-tryptophan zwitterion + AMP + GMP(3-) + CMP + UMP(2-) + dAMP + dGMP(2-) + dCMP(2-) + dTMP + glycogen + ATP => ADP + phosphate + biomass